One subsystem of Theobroma_cacao_SEED_model (dengxiao01/model_contorl), a genome-scale metabolic model of Theobroma cacao: 22 reactions and 14 genes.
The model file names no subsystems; reactions are grouped by the subsystem or pathway that their identifiers have in BiGG, VMH, KEGG or MetaCyc, so a group may be only a fragment of its pathway.

- H2O + NAD -> AMP + 2 H+ + Nicotinamide ribonucleotide in the cytosol_0. NAD+ phosphohydrolase (EC 3.6.1.22, 3.6.1.9), encoded by Thecc1EG038031t1.
- ATP + Nicotinamide ribonucleotide <-> NAD + PPi in the cytosol_0. ATP:nicotinamide-nucleotide adenylyltransferase (EC 2.7.7.1, 2.7.7.18), encoded by unknown gene.
- H2O + Nicotinamide ribonucleotide -> H+ + ribose-5-phosphate + Nicotinamide in the cytosol_0. Nicotinamide D-ribonucleotide phosphoribohydrolase (EC 3.2.2.14, 3.2.2.6), encoded by unknown gene.
- H2O + Nicotinamide -> NH3 + Niacin in the cytosol_0. Nicotinamide amidohydrolase (EC 3.5.1.19, 3.5.1.4), encoded by Thecc1EG028818t1 or (Thecc1EG000981t1 or Thecc1EG007722t1).
- S-Adenosyl-L-methionine + Niacin <-> S-Adenosyl-homocysteine + Gynesine in the cytosol_0. S-Adenosyl-L-methionine:nicotinate N-methyltransferase (EC 2.1.1.7), encoded by unknown gene.
- PRPP + Niacin -> PPi + Nicotinate ribonucleotide in the cytosol_0. Nicotinate D ribonucleotide diphosphate phosphoribosyltransferase (EC 2.4.2.11), encoded by Thecc1EG000648t1.
- ATP + Nicotinate ribonucleotide <-> PPi + Deamido-NAD in the cytosol_0. ATP:nicotinamide-nucleotide adenylyltransferase (EC 2.7.7.1, 2.7.7.18), encoded by unknown gene.
- ATP + NH3 + Deamido-NAD -> NAD + PPi + AMP + 2 H+ in the cytosol_0. deamido NAD plus ammonia ligase AMP forming (EC 6.3.1.5, 6.3.5.1), encoded by Thecc1EG016517t1.
- H2O + Nicotinamide ribonucleotide <-> Phosphate + N-Ribosylnicotinamide in the cytosol_0. Nicotinamide ribonucleotide phosphohydrolase (EC 3.1.3.5), encoded by Thecc1EG020615t1 or Thecc1EG044373t1 or Thecc1EG029062t1.
- ATP + N-Ribosylnicotinamide -> ADP + H+ + Nicotinamide ribonucleotide in the cytosol_0. ATP:N-ribosylnicotinamide 5'-phosphotransferase (EC 2.7.1.22), encoded by unknown gene.
- H2O + NAD -> AMP + 2 H+ + Nicotinamide ribonucleotide in the stroma_0. NAD+ phosphohydrolase (EC 3.6.1.22, 3.6.1.9), encoded by Thecc1EG038031t1.
- ATP + NAD -> NADP + ADP + H+ in the cytosol_0. ATP:NAD+ 2'-phosphotransferase (EC 2.7.1.23), encoded by Thecc1EG035207t1 or Thecc1EG040748t1.
- ATP + NAD -> NADP + ADP + H+ in the stroma_0. ATP:NAD+ 2'-phosphotransferase (EC 2.7.1.23), encoded by Thecc1EG035207t1 or Thecc1EG040748t1.
- NAD + NADPH <-> NADH + NADP in the cytosol_0. NADPH:NAD+ oxidoreductase (B-specific) (EC 1.6.1.1, 1.6.1.2, 1.6.1.3), encoded by unknown gene.
- H2O + NADP <-> NAD + Phosphate in the cytosol_0. NADP plus 2 phosphohydrolase (EC 3.1.3.-, 3.1.3.2), encoded by unknown gene.
- O2 + L-Aspartate -> H2O2 + H+ + Iminoaspartate in the cytosol_0. L aspartate oxygen oxidoreductase (EC 1.4.3.16), encoded by Thecc1EG016883t1.
- 2 H2O + Phosphate + Quinolinate <-> Glycerone-phosphate + Iminoaspartate in the cytosol_0. glycerone phosphate iminosuccinate alkyltransferase cyclizing (EC 2.5.1.72), encoded by Thecc1EG014491t1.
- O2 + L-Aspartate -> H2O2 + H+ + Iminoaspartate in the stroma_0. L aspartate oxygen oxidoreductase d0 (EC 1.4.3.16), encoded by Thecc1EG016883t1.
- 2 H2O + Phosphate + Quinolinate <-> Glycerone-phosphate + Iminoaspartate in the stroma_0. glycerone phosphate iminosuccinate alkyltransferase cyclizing d0 (EC 2.5.1.72), encoded by Thecc1EG014491t1.
- ATP + Nicotinate D-ribonucleoside -> ADP + H+ + Nicotinate ribonucleotide in the cytosol_0. ATP beta D ribosylnicotinate 5 phosphotransferase (EC 2.7.1.173, 2.7.1.22), encoded by unknown gene.
- H+ + PRPP + Quinolinate -> CO2 + PPi + Nicotinate ribonucleotide in the cytosol_0. Nicotinate nucleotide pyrophosphate phosphoribosyltransferase carboxylating (EC 2.4.2.19), encoded by Thecc1EG010844t1.
- H+ + PRPP + Quinolinate -> CO2 + PPi + Nicotinate ribonucleotide in the stroma_0. Nicotinate nucleotide pyrophosphate phosphoribosyltransferase carboxylating d0 (EC 2.4.2.19), encoded by Thecc1EG010844t1.

Genes: Thecc1EG038031t1, Thecc1EG035207t1, Thecc1EG040748t1, Thecc1EG016517t1, Thecc1EG016883t1, Thecc1EG028818t1, Thecc1EG000981t1, Thecc1EG007722t1, Thecc1EG000648t1, Thecc1EG020615t1, Thecc1EG044373t1, Thecc1EG029062t1, Thecc1EG010844t1, Thecc1EG014491t1

Subsystem: Nicotinate and nicotinamide metabolism